Valine, leucine and isoleucine biosynthesis in an organism or community that the file does not name
Subsystem of Model Exported from COBRA Toolbox (emilpaulitz/PCM), a genome-scale metabolic model of an organism or community that the file does not name. It holds 20 reactions and 15 genes.

- L-Threonine => Ammonia + 2-Oxobutanoate in the chloroplast. L-threonine ammonia-lyase (2-oxobutanoate-forming) (EC 4.3.1.19), encoded by ATSah_0_3G18870. Rhea 22108, 22109; KEGG R00996; MetaNetX MNXR104714.
- Pyruvate + 2 H+, proton + 2-Oxobutanoate => CO2, carbon dioxide + (S)-2-Aceto-2-hydroxybutanoate in the chloroplast. pyruvate:2-oxobutanoate acetaldehydetransferase (decarboxylating) (EC 2.2.1.6), encoded by ATSah_0_3G44010. Rhea 27654, 27655; KEGG R08648; MetaNetX MNXR151587.
- (S)-2-Aceto-2-hydroxybutanoate <=> (R)-3-Hydroxy-3-methyl-2-oxopentanoate in the chloroplast. (S)-2-Aceto-2-hydroxybutanoate:NADP+ oxidoreductase (isomerizing) (EC 1.1.1.86), encoded by ATSah_0_3G53610. Rhea 25404, 25405; KEGG R05069; MetaNetX MNXR191966.
- NADP+ + (R)-2,3-Dihydroxy-3-methylpentanoate <=> NADPH + H+, proton + (R)-3-Hydroxy-3-methyl-2-oxopentanoate in the chloroplast. (R)-2,3-Dihydroxy-3-methylpentanoate:NADP+ oxidoreductase (isomerizing) (EC 1.1.1.86), encoded by ATSah_0_3G53610. KEGG R05068; MetaNetX MNXR188296.
- alpha-Ketoglutarate, 2-Oxoglutarate + H+, proton + L-Isoleucine <=> Glutamate + (S)-3-Methyl-2-oxopentanoic acid in the chloroplast. L-Isoleucine:2-oxoglutarate aminotransferase (EC 2.6.1.42), encoded by ATSah_0_3G45070. Rhea 24801, 24802; KEGG R02199; MetaNetX MNXR198610.
- alpha-Ketoglutarate, 2-Oxoglutarate + L-Leucine <=> Glutamate + 4-Methyl-2-oxopentanoate in the chloroplast. L-Leucine:2-oxoglutarate aminotransferase (EC 2.6.1.42), encoded by ATSah_0_3G45070. Rhea 18321, 18322; KEGG R01090; MetaNetX MNXR192685.
- alpha-Ketoglutarate, 2-Oxoglutarate + L-Valine <=> Glutamate + 3-Methyl-2-oxobutanoate in the chloroplast. L-Valine:2-oxoglutarate aminotransferase (EC 2.6.1.42), encoded by ATSah_0_3G45070. Rhea 24813, 24814; KEGG R01214; MetaNetX MNXR96230.
- H2O, water + [FA0705] CoA 2:0 [Acetyl coenzyme A] + 3-Methyl-2-oxobutanoate => CoA + H+, proton + alpha-Isopropylmalate in the chloroplast. acetyl-CoA:3-methyl-2-oxobutanoate C-acetyltransferase (thioester-hydrolysing, carboxymethyl-forming); (EC 2.3.3.13), encoded by ATSah_0_1G27070 or ATSah_0_1G66120 or ATSah_0_5G29620 or ATSah_0_5G29630. Rhea 21524, 21525; KEGG R01213; MetaNetX MNXR188277.
- 2 H+, proton + alpha-Isopropylmalate <=> H2O, water + 2-Isopropylmaleate in the chloroplast. 2-Isopropylmalate hydro-lyase (EC 4.2.1.33), encoded by ATSah_0_2G43280 and ATSah_0_4G21200. Rhea 16293, 16294; KEGG R03968; MetaNetX MNXR195472.
- 2 H+, proton + (2R,3S)-3-Isopropylmalate <=> H2O, water + 2-Isopropylmaleate in the chloroplast. 3-Isopropylmalate hydro-lyase (EC 4.2.1.33), encoded by ATSah_0_2G43280 and ATSah_0_4G21200. Rhea 10676, 10677; KEGG R04001; MetaNetX MNXR195474.
- (R)-2,3-dihydroxy-3-methylbutanoate <=> H2O, water + 3-Methyl-2-oxobutanoate in the chloroplast. (R)-2,3-Dihydroxy-3-methylbutanoate hydro-lyase (EC 4.2.1.9), encoded by ATSah_0_3G33370. Rhea 20936, 20937; KEGG R04441; MetaNetX MNXR97358.
- H2O, water + 2-Methylmaleate => D-erythro-3-Methylmalate in the chloroplast. 2-methylmaleate hydratase; (EC 4.2.1.35), no gene assigned. Rhea 42424, 42425; KEGG R03898; MetaNetX MNXR153206. Evidence and GPR from Uniprot or BRENDA
- NADH + CO2, carbon dioxide + 2 H+, proton + 2-Oxobutanoate <=> NAD+ + D-erythro-3-Methylmalate in the chloroplast. (2R,3S)-3-methylmalate:NAD+ oxidoreductase (EC 1.1.1.85), encoded by At1g31180 or At1g80560 or At5g14200. Rhea 32715, 32716; KEGG R00994; MetaNetX MNXR106779.
- H2O, water + Pyruvate + [FA0705] CoA 2:0 [Acetyl coenzyme A] + H+, proton => CoA + (R)-2-Methylmalate in the chloroplast. rxn05109 (EC 2.3.3.21), no gene assigned. Rhea 19045, 19046; KEGG R07399; MetaNetX MNXR149906. Evidence and GPR from Uniprot or BRENDA
- (R)-2-Methylmalate => H2O, water + 2-Methylmaleate in the chloroplast. (R)-2-methylmalate hydro-lyase (2-methylmaleate-forming) (EC 4.2.1.35), no gene assigned. Rhea 22332, 22333; KEGG R03896; MetaNetX MNXR148444. Evidence and GPR from Uniprot or BRENDA
- NAD+ + H+, proton + (2R,3S)-3-Isopropylmalate => NADH + (2S)-2-Isopropyl-3-oxosuccinate in the chloroplast. (2R,3S)-3-isopropylmalate:NAD+ oxidoreductase (EC 1.1.1.85), encoded by ATSah_0_1G72380. Rhea 10892, 10893; KEGG R04426; MetaNetX MNXR100878.
- (2S)-2-Isopropyl-3-oxosuccinate => CO2, carbon dioxide + H+, proton + 4-Methyl-2-oxopentanoate in the chloroplast. 2-Oxo-4-methyl-3-carboxypentanoate decarboxylation (EC 1.1.1.85), encoded by ATSah_0_1G72380. Rhea 25078, 25079; KEGG R01652; MetaNetX MNXR102180.
- NADP+ + (R)-2,3-dihydroxy-3-methylbutanoate <=> NADPH + H+, proton + 3-Hydroxy-3-methyl-2-oxobutanoic acid in the chloroplast. (R)-2,3-Dihydroxy-3-methylbutanoate:NADP+ oxidoreductase (isomerizing) (EC 1.1.1.86), encoded by ATSah_0_3G53610. Rhea 31139, 31140; KEGG R04440; MetaNetX MNXR100904.
- Pyruvate + ThPP, Thiamine pyrophosphate + H+, proton => CO2, carbon dioxide + 2-(alpha-Hydroxyethyl)thiamine diphosphate in the chloroplast. AL synthase (EC 2.2.1.6, 1.2.4.1), encoded by ATSah_0_3G44010. KEGG R00014; MetaNetX MNXR102428.
- (R)-2,3-Dihydroxy-3-methylpentanoate => H2O, water + (S)-3-Methyl-2-oxopentanoic acid in the chloroplast. (R)-2,3-Dihydroxy-3-methylpentanoate hydro-lyase (EC 4.2.1.9), encoded by ATSah_0_3G33370. Rhea 27694, 27695; KEGG R05070; MetaNetX MNXR198617.

Genes: ATSah_0_3G18870, ATSah_0_3G45070, ATSah_0_1G27070, ATSah_0_1G66120, ATSah_0_5G29620, ATSah_0_5G29630, ATSah_0_1G72380, ATSah_0_2G43280, ATSah_0_4G21200, ATSah_0_3G53610, ATSah_0_3G33370, ATSah_0_3G44010, At1g31180, At1g80560, At5g14200